Organism: Prevotella timonensis CRIS 5C-B1
Category: Metabolite Pathway / Metabolic
Propagated by homology from SMP0002125

Description
The degradation of methylglyoxal starts with methylglyoxal being degraded by interacting with glutathione and a glyoxalase resulting in the release of a (R)-S-lactoylglutatione. This compound in turn reacts with a water molecule through a glyoxalase II resulting in the releas of glutathione, a hydrogen ion and an R-lactate. The R-lactate in turn reacts with an ubiquinone through a D-lactate dehydrogenase resulting in the release of an ubiquinol and a pyruvate which can then be incorporated the pyruvate metabolism

Pathway: Methylglyoxal Degradation I (SMP0345794)